One subsystem of 2702.514 (emmamglass/bacterialvaginosis_interactions), a genome-scale metabolic model of Gardnerella vaginalis: 6 reactions and 11 genes.
The model file names no subsystems; reactions are grouped by the subsystem or pathway that their identifiers have in BiGG, VMH, KEGG or MetaCyc, so a group may be only a fragment of its pathway.
The model names genes by KEGG entries, such as art:Arth_0580. These are probably homologs, not this organism's own genes.

1. Hexokinase, EC 2.7.1.1, 2.7.1.2
   D-Glucose + ATP <-> D-glucose-6-phosphate + ADP + H+  (cytosol)
   Genes: art:Arth_0580 or cth:Cthe_0390 or gvg:HMPREF0421_20897 or gvh:HMPREF9231_0053 or tto:Thethe_01622 or pmo:Pmob_0855

2. 1D-myo-inositol-3-phosphate lyase (isomerizing), EC 5.5.1.4
   6-O-phosphonato-alpha-D-glucopyranose -> Inositol 3-phosphate  (cytosol)
   Genes: gvh:HMPREF9231_1287

3. Myo-Inositol-1(Or 4)-Monophosphatase, EC 3.1.3.25
   Inositol 3-phosphate + H2O -> Phosphate + L-Inositol  (cytosol)
   Genes: gvg:HMPREF0421_20796

4. Dttp:Alpha-D-Glucose-1-Phosphate Thymidylyltransferase, EC 2.7.7.24
   TTP + Glucose-1-phosphate <-> PPi + dTDPglucose  (cytosol)
   Genes: gvg:HMPREF0421_20399

5. Dtdp-Glucose 4,6-Dehydratase, EC 4.2.1.46
   dTDPglucose -> dTDP-4-oxo-6-deoxy-D-glucose + H2O  (cytosol)
   Genes: gvh:HMPREF9231_1155

6. dTDP-4-dehydro-6-deoxy-D-glucose 3,5-epimerase, EC 5.1.3.13
   dTDP-4-oxo-6-deoxy-D-glucose <-> dTDP-4-oxo-L-rhamnose  (cytosol)
   Genes: mhos:CXR34_13810

Subsystem: Streptomycin biosynthesis